Gut microbiome atlas model msp_0627: Exchange and demand reactions
Organism: Bifidobacterium breve (metagenomic species pangenome msp_0627)
139 reactions.

Boundary reactions, boundary, both ways: Cl-; Cu2+; Mg; Ca2+; H2O; H2; Fe2+; fe3; L-Alanine; L-Arginine; L-Asparagine; L-Aspartate; L-Cysteine; L-Glutamate; L-Glutamine; L-Histidine; L-Isoleucine; L-Leucine; L-Lysine; L-Methionine; L-Phenylalanine; L-Threonine; L-Tryptophan; L-Tyrosine; L-Valine; Glycine; L-Proline; Mn2+; Co2+; Folate; H+; Zn2+; L-Serine.
Boundary reactions, boundary, enters the system: Sulfate; Phosphate; Adenosine; AMP; Deoxyadenosine; Deoxycytidine; D-Ribose; Heme; HYXN; Inosine; LACT; L-Arabinose; Maltose; Niacin; Pyridoxal; Riboflavin; Sucrose; Thymidine; Thyminose; Uracil; Uridine; Nitrate; PAN; D-Fructose; D-Mannose; beta D-Galactose; Starch; Melibiose.
Boundary reactions, boundary, leaves the system: NH3; Biomass; Butyrate; D-Lactate; Ethanol; Formate; L-Lactate; Propionate; CO2; Acetate; Succinate; (S,S)-2,3-Butanediol; BDOH; H2S; Acetaldehyde; Choline; Acetoacetate; Fumarate; indol; Isovaleric acid.
Boundary reactions, boundary, closed by default: Nitrite; O2; D-Glucose; Amylotriose; BIOT; Cytidine; Cytosine; D-Alanine; Deoxyguanosine; Deoxyinosine; Deoxyuridine; D-Serine; Glycerol; GSH; Guanine; Homocysteine; L-Inositol; Ornithine; PPi; XAN; 5'-Deoxyadenosine; Carnosine; Citrate; Cys-Gly; Glycolaldehyde; Maltohexaose; Methanol; N-Acetyl-D-glucosamine; PM; Putrescine; Salicin; Sorbitol; Spermidine; Taurine; Thiamin; TRHL; Ursin; Oxidized glutathione; Adenine; Nicotinamide; D-Glutamate; N-Acetyl-D-mannosamine; Siroheme; Selenate; Menaquinone 7; 2-Demethylmenaquinone 8; Menaquinone 8; Ubiquinone-8; ABEE; Neu5Ac; Nicotinamide ribonucleotide; 1,2-Diacyl-sn-glycerol dioctadecanoyl; L-Fucose; Arabinan; Amylose; Melitose; H2O2; Sulfite.